One subsystem of blankName (kaist-sbml/BtaSBML2964), a genome-scale metabolic model of Homo sapiens: 29 reactions and 5 genes.

1. Acyl-[acyl-carrier-protein]:malonyl-[acyl-carrier-protein] C-acyltransferase (decarboxylating), EC 2.3.1.85, 2.3.1.179
   acetyl-[ACP] + H+ + malonyl-[ACP] -> [ACP] + acetoacetyl-[ACP] + CO2  (cytosol)
   Genes: OXSM or FASN
   Evidence: PMID 11750882, 4452359, 6137188, 7567999, 7834997, 8962082
   KEGG R04355; MetaNetX MNXR100912

2. (3R)-3-hydroxybutanoyl-[acyl-carrier protein]:NADP+ oxidoreductase, EC 2.3.1.85, 2.3.1.86, 1.1.1.100
   acetoacetyl-[ACP] + H+ + NADPH -> (R)-3-hydroxybutanoyl-[ACP] + NADP+  (cytosol)
   Genes: FASN
   Evidence: PMID 11750882, 4452359, 6137188, 7567999, 7834997, 8962082
   KEGG R04533; MetaNetX MNXR94951

3. (3R)-3-hydroxybutanoyl-[acyl-carrier-protein] hydro-lyase, EC 2.3.1.85, 4.2.1.59
   (R)-3-hydroxybutanoyl-[ACP] -> but-2-enoyl-[ACP] + H2O  (cytosol)
   Genes: FASN
   Evidence: PMID 6137188, 8962082
   KEGG R04428; MetaNetX MNXR94886

4. butyryl-[acp]:NADP+ trans-2-oxidoreductase, EC 2.1.3.85, 1.3.1.39
   but-2-enoyl-[ACP] + H+ + NADPH -> butyryl-[ACP] + NADP+  (cytosol)
   Genes: PECR or MECR or FASN
   KEGG R04430; MetaNetX MNXR108884

5. butyryl-[acyl-carrier protein]:malonyl-[acyl-carrier-protein] C-acyltransferase (decarboxylating), EC 2.3.1.85, 2.3.1.41, 2.3.1.179
   butyryl-[ACP] + H+ + malonyl-[ACP] -> [ACP] + 3-oxohexanoyl-[ACP] + CO2  (cytosol)
   Genes: OXSM or FASN
   Evidence: PMID 11750882, 4452359, 6137188, 7567999, 7834997, 8962082
   KEGG R04952; MetaNetX MNXR109245

6. (3R)-3-hydroxyhexanoyl-[acyl-carrier-protein]:NADP+ oxidoreductase, EC 2.3.1.85, 2.3.1.86, 1.1.1.100
   3-oxohexanoyl-[ACP] + H+ + NADPH -> D-3-hydroxyhexanoyl-[ACP] + NADP+  (cytosol)
   Genes: FASN
   Evidence: PMID 11750882, 4452359, 6137188, 7567999, 7834997, 8962082
   KEGG R04953; MetaNetX MNXR94952

7. (3R)-3-hydroxybutanoyl-[acyl-carrier-protein] hydro-lyase, EC 2.3.1.85, 4.2.1.59
   D-3-hydroxyhexanoyl-[ACP] -> (2E)-hexenoyl-[ACP] + H2O  (cytosol)
   Genes: FASN
   Evidence: PMID 7567999
   KEGG R04954; MetaNetX MNXR94887

8. hexanoyl-[acp]:NADP+ trans-2-oxidoreductase, EC 2.3.1.85, 1.3.1.39
   (2E)-hexenoyl-[ACP] + H+ + NADPH -> hexanoyl-[ACP] + NADP+  (cytosol)
   Genes: FASN
   Evidence: PMID 7567999
   Rhea 41833, 41832; KEGG R04956; MetaNetX MNXR109247

9. hexanoyl-[acyl-carrier protein]:malonyl-[acyl-carrier-protein] C-acyltransferase (decarboxylating), EC 2.3.1.85, 2.3.1.41, 2.3.1.179
   H+ + hexanoyl-[ACP] + malonyl-[ACP] -> [ACP] + 3-oxooctanoyl-[ACP] + CO2  (cytosol)
   Genes: OXSM or FASN
   Evidence: PMID 11750882, 4452359, 6137188, 7567999, 7834997, 8962082
   KEGG R04957; MetaNetX MNXR109248

10. (3R)-3-hydroxyoctanoyl-[acyl-carrier-protein]:NADP+ oxidoreductase, EC 2.3.1.85, 2.3.1.86, 1.1.1.100
   3-oxooctanoyl-[ACP] + H+ + NADPH -> (R)-3-hydroxyoctanoyl-[ACP] + NADP+  (cytosol)
   Genes: FASN
   Evidence: PMID 11750882, 4452359, 6137188, 7567999, 7834997, 8962082
   KEGG R04536; MetaNetX MNXR94953

11. (3R)-3-hydroxyoctanoyl-[acyl-carrier-protein] hydro-lyase, EC 2.3.1.85, 4.2.1.59
   (R)-3-hydroxyoctanoyl-[ACP] -> (2E)-octenoyl-[ACP] + H2O  (cytosol)
   Genes: FASN
   Evidence: PMID 7567999
   KEGG R04537; MetaNetX MNXR94888

12. octanoyl-[acp]:NADP+ trans-2-oxidoreductase, EC 2.3.1.85, 1.3.1.39
   (2E)-octenoyl-[ACP] + H+ + NADPH -> NADP+ + octanoyl-[ACP]  (cytosol)
   Genes: FASN
   Evidence: PMID 7567999
   Rhea 41849, 41848; KEGG R04959; MetaNetX MNXR109250

13. Octanoyl-[acyl-carrier protein]:malonyl-[acyl-carrier-protein] C-acyltransferase (decarboxylating), EC 2.3.1.85, 2.3.1.41, 2.3.1.179
   H+ + malonyl-[ACP] + octanoyl-[ACP] -> [ACP] + 3-oxodecanoyl-[ACP] + CO2  (cytosol)
   Genes: OXSM or FASN
   Evidence: PMID 11750882, 4452359, 6137188, 7567999, 7834997, 8962082
   KEGG R04960; MetaNetX MNXR109251

14. (3R)-3-hydroxydecanoyl-[acyl-carrier-protein]:NADP+ oxidoreductase, EC 2.3.1.85, 2.3.1.86, 1.1.1.100
   3-oxodecanoyl-[ACP] + H+ + NADPH -> (R)-3-hydroxydecanoyl-[ACP] + NADP+  (cytosol)
   Genes: FASN
   Evidence: PMID 11750882, 4452359, 6137188, 7567999, 7834997, 8962082
   KEGG R04534; MetaNetX MNXR94941

15. (3R)-3-hydroxydecanoyl-[acyl-carrier-protein] hydro-lyase, EC 2.3.1.85, 4.2.1.59
   (R)-3-hydroxydecanoyl-[ACP] -> (2E)-decenoyl-[ACP] + H2O  (cytosol)
   Genes: FASN
   Evidence: PMID 7567999
   KEGG R04535; MetaNetX MNXR94876

16. decanoyl-[acp]:NADP+ trans-2-oxidoreductase, EC 2.3.1.85, 1.3.1.39
   (2E)-decenoyl-[ACP] + H+ + NADPH -> decanoyl-[ACP] + NADP+  (cytosol)
   Genes: FASN
   Evidence: PMID 7567999
   Rhea 41865, 41864; KEGG R04962; MetaNetX MNXR109253

17. Decanoyl-[acyl-carrier protein]:malonyl-[acyl-carrier-protein] C-acyltransferase (decarboxylating), EC 2.3.1.85, 2.3.1.41, 2.3.1.179
   decanoyl-[ACP] + H+ + malonyl-[ACP] -> [ACP] + 3-oxododecanoyl-[ACP] + CO2  (cytosol)
   Genes: OXSM or FASN
   Evidence: PMID 11750882, 4452359, 6137188, 7567999, 7834997, 8962082
   KEGG R04963; MetaNetX MNXR109254

18. (3R)-3-hydroxydodecanoyl-[acyl-carrier-protein]:NADP+ oxidoreductase, EC 2.3.1.85, 2.3.1.86, 1.1.1.100
   3-oxododecanoyl-[ACP] + H+ + NADPH -> D-3-hydroxydodecanoyl-[ACP] + NADP+  (cytosol)
   Genes: FASN
   Evidence: PMID 11750882, 4452359, 6137188, 7567999, 7834997, 8962082
   KEGG R04964; MetaNetX MNXR94942

19. (3R)-3-hydroxydodecanoyl-[acyl-carrier-protein] hydro-lyase, EC 2.3.1.85, 4.2.1.59
   D-3-hydroxydodecanoyl-[ACP] -> (2E)-dodecenoyl-[ACP] + H2O  (cytosol)
   Genes: FASN
   Evidence: PMID 7567999
   KEGG R04965; MetaNetX MNXR94877

20. dodecanoyl-[acp]:NADP+ trans-2-oxidoreductase, EC 2.3.1.85, 1.3.1.39
   (2E)-dodecenoyl-[ACP] + H+ + NADPH -> dodecanoyl-[ACP] + NADP+  (cytosol)
   Genes: FASN
   Evidence: PMID 7567999
   Rhea 41881, 41880; KEGG R04725; MetaNetX MNXR109081

21. dodecanoyl-[acyl-carrier-protein]:malonyl-[acyl-carrier-protein] C-acyltransferase (decarboxylating), EC 2.3.1.85, 2.3.1.41, 2.3.1.179
   dodecanoyl-[ACP] + H+ + malonyl-[ACP] -> [ACP] + 3-oxotetradecanoyl-[ACP] + CO2  (cytosol)
   Genes: OXSM or FASN
   Evidence: PMID 11750882, 4452359, 6137188, 7567999, 7834997, 8962082
   KEGG R04726; MetaNetX MNXR109082

22. (3R)-3-hydroxytetradecanoyl-[acyl-carrier-protein]:NADP+ oxidoreductase, EC 2.3.1.85, 2.3.1.86, 1.1.1.100
   3-oxotetradecanoyl-[ACP] + H+ + NADPH -> HMA + NADP+  (cytosol)
   Genes: FASN
   Evidence: PMID 11750882, 4452359, 6137188, 7567999, 7834997, 8962082
   KEGG R04566; MetaNetX MNXR94944

23. (3R)-3-hydroxytetradecanoyl-[acyl-carrier-protein] hydro-lyase, EC 2.3.1.85, 4.2.1.59
   HMA -> (2E)-tetradecenoyl-[ACP] + H2O  (cytosol)
   Genes: FASN
   Evidence: PMID 7567999
   KEGG R04568; MetaNetX MNXR94879

24. tetradecanoyl-[acp]:NADP+ trans-2-oxidoreductase, EC 2.3.1.85, 1.3.1.39
   (2E)-tetradecenoyl-[ACP] + H+ + NADPH -> NADP+ + tetradecanoyl-[ACP]  (cytosol)
   Genes: FASN
   Evidence: PMID 7567999
   Rhea 41897, 41896; KEGG R04967; MetaNetX MNXR109256

25. Tetradecanoyl-[acyl-carrier protein]:malonyl-[acyl-carrier-protein] C-acyltransferase (decarboxylating), EC 2.3.1.85, 2.3.1.41, 2.3.1.179
   H+ + malonyl-[ACP] + tetradecanoyl-[ACP] -> [ACP] + 3-oxohexadecanoyl-[ACP] + CO2  (cytosol)
   Genes: OXSM or FASN
   Evidence: PMID 11750882, 4452359, 6137188, 7567999, 7834997, 8962082
   KEGG R04968; MetaNetX MNXR109257

26. (3R)-3-hydroxypalmitoyl-[acyl-carrier-protein]:NADP+ oxidoreductase, EC 2.3.1.85, 2.3.1.86, 1.1.1.100
   3-oxohexadecanoyl-[ACP] + H+ + NADPH -> (R)-3-hydroxypalmitoyl-[ACP] + NADP+  (cytosol)
   Genes: FASN
   Evidence: PMID 11750882, 4452359, 6137188, 7567999, 7834997, 8962082
   KEGG R04543; MetaNetX MNXR94946

27. (3R)-3-hydroxypalmitoyl-[acyl-carrier-protein] hydro-lyase, EC 2.3.1.85, 4.2.1.59
   (R)-3-hydroxypalmitoyl-[ACP] -> (2E)-hexadecenoyl-[ACP] + H2O  (cytosol)
   Genes: FASN
   Evidence: PMID 7567999
   KEGG R04544; MetaNetX MNXR94881

28. hexadecanoyl-[acp]:NADP+ trans-2-oxidoreductase, EC 2.3.1.85, 1.3.1.39
   (2E)-hexadecenoyl-[ACP] + H+ + NADPH -> hexadecanoyl-[ACP] + NADP+  (cytosol)
   Genes: FASN
   Evidence: PMID 7567999
   Rhea 41913, 41912; KEGG R04970; MetaNetX MNXR109259

29. acetyl-CoA:carbon-dioxide ligase (ADP-forming), EC 6.4.1.2
   acetyl-CoA + ATP + HCO3- -> ADP + H+ + malonyl-CoA + Pi  (cytosol)
   Genes: ACACA
   Evidence: PMID 7732023, 16854592, 18455495, 10677481, 16721829, 17126822, 235695, 24055, 6116153, 6116159, 6116163, 6138355, 7732023, 9099716
   Rhea 11309, 11308; KEGG R00742; MetaNetX MNXR95219

Genes: OXSM, FASN, PECR, MECR, ACACA

Subsystem: Fatty acid biosynthesis (even-chain)